AGORA2 Escherichia coli P0299917 10: Heme synthesis
Organism: Escherichia coli P0299917 10
9 reactions and 8 genes.

- Fe2+ + Protoporphyrin → 2 H+ + Protoheme in the cytosol. Ferrochelatase, Cytosol, encoded by ECP029991710_RS20030.
- Farnesyl diphosphate + H2O + Protoheme → Heme O + Diphosphate in the cytosol. Heme O synthase (EC 2.5.1.-), encoded by ECP029991710_RS20265.
- L-Glutamate 1-semialdehyde ⇌ 5-Amino-4-oxopentanoate in the cytosol. glutamate-1-semialdehyde aminotransferase (EC 5.4.3.8), encoded by ECP029991710_RS21885.
- 2 5-Amino-4-oxopentanoate → 2 H2O + H+ + Porphobilinogen in the cytosol. Porphobilinogen Synthase (EC 4.2.1.24), encoded by ECP029991710_RS20615.
- H2O + 4 Porphobilinogen → Hydroxymethylbilane + 4 Ammonium in the cytosol. Hydroxymethylbilane Synthase (EC 2.5.1.61, 4.3.1.8), encoded by ECP029991710_RS03155.
- Hydroxymethylbilane → H2O + Uroporphyrinogen III in the cytosol. Uroporphyrinogen-Iii Synthase (EC 4.2.1.75), encoded by ECP029991710_RS03160.
- 4 H+ + Uroporphyrinogen III → 4 CO2 + Coproporphyrinogen III in the cytosol. Uroporphyrinogen Decarboxylase (Uroporphyrinogen Iii) (EC 4.1.1.37), encoded by ECP029991710_RS02225.
- Coproporphyrinogen III + 2 H+ + O2 → 2 CO2 + 2 H2O + Protoporphyrinogen IX in the cytosol. Coproporphyrinogen Oxidase (O2 Required) (EC 1.3.3.3), encoded by ECP029991710_RS09895.
- UroporphyrinogenI + 4 H+ → 4 CO2 + Coproporphyrinogen I in the cytosol. uroporphyrinogen decarboxylase (uroporphyrinogen I) (EC 4.1.1.37), encoded by ECP029991710_RS02225.